Citrate cycle (TCA cycle) in Gardnerella vaginalis
Subsystem of 2702.472 (emmamglass/bacterialvaginosis_interactions), a genome-scale metabolic model of Gardnerella vaginalis. It holds 4 reactions and 4 genes.
The model file names no subsystems; reactions are grouped by the subsystem or pathway that their identifiers have in BiGG, VMH, KEGG or MetaCyc, so a group may be only a fragment of its pathway.
Identifiers like ccv:CCV52592_0433 are KEGG genes, often of other species, which seem to stand in for this genome's matching genes.

- L-Malate <=> H2O + Fumarate in the cytosol. Fumarate Hydratase (EC 4.2.1.2), encoded by ccv:CCV52592_0433.
- Q + Succinate <=> QH2 + Fumarate in the cytosol. Complex_II (EC 1.3.5.1), encoded by gva:HMPREF0424_0636 or gva:HMPREF0424_0867.
- NAD + L-Malate <=> NADH + Oxaloacetate + H+ in the cytosol. Malate Dehydrogenase (Nad) (EC 1.1.1.299, 1.1.1.37), encoded by gva:HMPREF0424_0584.
- ATP + CoA + Citrate <=> ADP + Phosphate + Acetyl-CoA + Oxaloacetate in the cytosol. Acetyl-Coa:Oxaloacetate C-Acetyltransferase [(Pro-S)-Carboxymethyl-Forming, Adp-Phosphorylating] (EC 2.3.3.8), no gene assigned.